Amino Sugar and Nucleotide Sugar Metabolism I (SMP0440912)

Organism: Subdoligranulum variabile DSM 15176
Category: Metabolite Pathway / Metabolic
Propagated by homology from SMP0000905

Description:
The synthesis of amino sugars and nucleotide sugars starts with the phosphorylation of N-Acetylmuramic acid (MurNac) through its transport from the periplasmic space to the cytoplasm. Once in the cytoplasm, MurNac and water undergo a reversible reaction through a N-acetylmuramic acid 6-phosphate etherase, producing a D-lactic acid and N-Acetyl-D-Glucosamine 6-phosphate. This latter compound can also be introduced into the cytoplasm through a phosphorylating PTS permase in the inner membrane that allows for the transport of N-Acetyl-D-glucosamine from the periplasmic space. N-Acetyl-D-Glucosamine 6-phosphate can also be obtained from chitin dependent reactions. Chitin is hydrated through a bifunctional chitinase to produce chitobiose. This in turn gets hydrated by a beta-hexosaminidase to produce N-acetyl-D-glucosamine. The latter undergoes an atp dependent phosphorylation leading to the production of N-Acetyl-D-Glucosamine 6-phosphate. N-Acetyl-D-Glucosamine 6-phosphate is then be deacetylated in order to produce Glucosamine 6-phosphate through a N-acetylglucosamine-6-phosphate deacetylase. This compound can either be isomerized or deaminated into Beta-D-fructofuranose 6-phosphate through a glucosamine-fructose-6-phosphate aminotransferase and a glucosamine-6-phosphate deaminase respectively. Glucosamine 6-phosphate undergoes a reversible reaction to glucosamine 1 phosphate through a phosphoglucosamine mutase. This compound is then acetylated through a bifunctional protein glmU to produce a N-Acetyl glucosamine 1-phosphate. N-Acetyl glucosamine 1-phosphate enters the nucleotide sugar synthesis by reacting with UTP and hydrogen ion through a bifunctional protein glmU releasing pyrophosphate and a Uridine diphosphate-N-acetylglucosamine.This compound can either be isomerized into a UDP-N-acetyl-D-mannosamine or undergo a reaction with phosphoenolpyruvic acid through UDP-N-acetylglucosamine 1-carboxyvinyltransferase releasing a phosphate and a UDP-N-Acetyl-alpha-D-glucosamine-enolpyruvate. UDP-N-acetyl-D-mannosamine undergoes a NAD dependent dehydrogenation through a UDP-N-acetyl-D-mannosamine dehydrogenase, releasing NADH, a hydrogen ion and a UDP-N-Acetyl-alpha-D-mannosaminuronate, This compound is then used in the production of enterobacterial common antigens. UDP-N-Acetyl-alpha-D-glucosamine-enolpyruvate is reduced through a NADPH dependent UDP-N-acetylenolpyruvoylglucosamine reductase, releasing a NADP and a UDP-N-acetyl-alpha-D-muramate. The latter is also involved in the D-glutamine and D-glutamate metabolism.